AGORA2 Acinetobacter baumannii NIPH 2061: genome-scale metabolic model of Acinetobacter baumannii NIPH 2061 (version 2.01)
AGORA2 reconstructs the metabolism of human-associated microbes: drafts from KBase/ModelSEED refined with the DEMETER pipeline (Heinken et al. 2023, PMID 36658342).

The model has 1555 reactions, 1356 metabolites and 811 genes. Metabolites by compartment: cytosol 1072, extracellular space 142, periplasm 142.

Subsystems (reactions, genes):
- Transport, periplasmatic: 305, 0
- Glycerophospholipid metabolism: 182, 24
- Exchange/demand reaction: 156, 105
- Fatty acid synthesis: 131, 28
- Nucleotide interconversion: 56, 32
- Valine, leucine, and isoleucine metabolism: 36, 46
- Cell wall biosynthesis: 34, 19
- Lipopolysaccharide biosynthesis: 30, 11
- Arginine and proline metabolism: 27, 34
- Glycolysis/gluconeogenesis: 25, 36
- Folate metabolism: 24, 22
- Methionine and cysteine metabolism: 22, 25
- Glycine, serine, alanine, and threonine metabolism: 22, 28
- Ubiquinone and other terpenoid-quinone biosynthesis: 20, 8
- Citric acid cycle: 19, 22
- NAD metabolism: 19, 19
- Reactions with no subsystem: 19, 7
- Pyruvate metabolism: 18, 28
- Peptide metabolism: 18, 6
- Histidine metabolism: 17, 22
- Phenylalanine metabolism: 17, 24
- Pentose phosphate pathway: 16, 14
- Biotin metabolism: 15, 7
- Terpenoid backbone biosynthesis: 14, 8
- Glyoxylate and dicarboxylate metabolism: 14, 17
- Purine catabolism: 13, 13
- Vitamin B12 metabolism: 13, 8
- Thiamine metabolism: 13, 14
- Vitamin B2 metabolism: 13, 13
- Butanoate metabolism: 12, 24
- Purine synthesis: 12, 11
- Benzoate degradation: 11, 18
- Tryptophan metabolism: 11, 21
- CoA synthesis: 11, 8
- Lysine metabolism: 10, 16
- Vitamin B6 metabolism: 10, 9
- Glutamate metabolism: 10, 13
- Alanine and aspartate metabolism: 10, 18
- Tyrosine metabolism: 9, 14
- Aminosugar metabolism: 9, 10
- Pyrimidine synthesis: 9, 17
- Heme synthesis: 9, 8
- Propanoate metabolism: 8, 10
- Fatty acid oxidation: 8, 11
- Sulfur metabolism: 8, 12
- Pyrimidine catabolism: 8, 5
- Glutathione metabolism: 7, 11
- Urea cycle: 7, 9
- Drug metabolism: 6, 2
- Beta-alanine metabolism: 5, 10
- Unassigned: 5, 4
- Pentose and glucuronate interconversions: 4, 6
- Naphthalene degradation: 4, 2
- Others: 4, 8
- Tetrahydrobiopterin metabolism: 3, 3
- Cholesterol metabolism: 3, 2
- Fructose and mannose metabolism: 3, 4
- Nucleotide salvage pathway: 3, 2
- Inositol phosphate metabolism: 3, 1
- Nitrogen metabolism: 3, 2
- ROS detoxification: 3, 9
- Polycyclic aromatic hydrocarbon degradation: 2, 1
- Nucleotide sugar metabolism: 2, 0
- Galactose metabolism: 2, 3
- tRNA Charging: 2, 2
- Starch and sucrose metabolism: 2, 2
- Carbon fixation pathways in prokaryotes: 1, 6
- Aminobenzoate degradation: 1, 1
- Phosphonate and phosphinate metabolism: 1, 1
- Ascorbate and aldarate metabolism: 1, 1
- Miscellaneous: 1, 2
- Biosynthesis of siderophore group nonribosomal peptides: 1, 1
- Transport, extracellular: 1, 1
- Aminophosphonate metabolism: 1, 1
- Oxidative phosphorylation: 1, 1